Pentose phosphate pathway in Enterococcus faecalis B2255
Subsystem of AGORA2 Enterococcus faecalis B2255, a genome-scale metabolic model of Enterococcus faecalis B2255, version 2.01. It holds 20 reactions and 16 genes.

1. Deoxyribokinase (DRBK), EC 2.7.1.15
   ATP + 2-deoxy-D-ribose -> 2-deoxy-D-ribose 5-phosphate(2-) + ADP + H+  (cytosol)
   Genes: S9S_RS18060

2. 2-Deoxy-D-ribose-5-phosphate acetaldehyde-lyase (DRPAr), EC 4.1.2.4
   2-deoxy-D-ribose 5-phosphate(2-) <-> Acetaldehyde + Glyceraldehyde 3-phosphate  (cytosol)
   Genes: S9S_RS04860

3. Transketolase (TKT1), EC 2.2.1.1
   alpha-D-Ribose 5-phosphate + D-xylulose 5-phosphate(2-) <-> Glyceraldehyde 3-phosphate + Sedoheptulose 7-phosphate  (cytosol)
   Genes: 1157355.3.1518_42.peg

4. Transketolase (TKT2), EC 2.2.1.1
   D-Erythrose 4-phosphate + D-xylulose 5-phosphate(2-) <-> D-Fructose 6-phosphate + Glyceraldehyde 3-phosphate  (cytosol)
   Genes: 1157355.3.1518_42.peg

5. ATPSedoheptulose 7-phosphate 1-phosphotransferase (PFK_3), EC 2.7.1.11
   ATP + Sedoheptulose 7-phosphate -> ADP + H+ + Sedoheptulose 1,7-bisphosphate  (cytosol)
   Genes: S9S_RS09525

6. Sedoheptulose 1,7-bisphosphate D-glyceraldehyde-3-phosphate-lyase (FBA3), EC 4.1.2.13
   Sedoheptulose 1,7-bisphosphate <-> Dihydroxyacetone phosphate + D-Erythrose 4-phosphate  (cytosol)
   Genes: S9S_RS10215

7. 2-Deoxy-D-Ribose 1-Phosphate 1, 5-Phosphomutase Ec:5.4.2.7 (r0570)
   2-Deoxy-D-ribose 1-phosphate <-> 2-deoxy-D-ribose 5-phosphate(2-)  (cytosol)
   Genes: S9S_RS04900

8. glucose 6-phosphate dehydrogenase (G6PDH2)
   D-Glucose 6-phosphate + NADP+ -> 6-phospho-D-glucono-1,5-lactone + H+ + NADPH  (cytosol)
   Genes: S9S_RS09320

9. 6-Phosphogluconolactonase (PGL), EC 3.1.1.31
   6-phospho-D-glucono-1,5-lactone + H2O -> 6-Phospho-D-gluconate + H+  (cytosol)
   Genes: 1157355.3.1839_32.peg

10. 6-phosphogluconate dehydratase (EDD), EC 4.2.1.12
   6-Phospho-D-gluconate -> 2-Dehydro-3-deoxy-D-gluconate 6-phosphate + H2O  (cytosol)

11. 2-dehydro-3-deoxy-phosphogluconate aldolase (EDA), EC 4.1.2.14
   2-Dehydro-3-deoxy-D-gluconate 6-phosphate -> Glyceraldehyde 3-phosphate + Pyruvate  (cytosol)

12. Phosphogluconate Dehydrogenase (GND), EC 1.1.1.351, 1.1.1.44
   6-Phospho-D-gluconate + NADP+ -> CO2 + NADPH + D-ribulose 5-phosphate(2-)  (cytosol)
   Genes: 1157355.3.1009_18.peg or 1157355.3.2958_18.peg

13. Ribulose 5-Phosphate 3-Epimerase (RPE), EC 5.1.3.1
   D-ribulose 5-phosphate(2-) <-> D-xylulose 5-phosphate(2-)  (cytosol)
   Genes: S9S_RS18810

14. Ribose-5-Phosphate Isomerase (RPI), EC 5.3.1.6
   alpha-D-Ribose 5-phosphate <-> D-ribulose 5-phosphate(2-)  (cytosol)
   Genes: S9S_RS04950

15. Glucose dehydrogenase (ubiquinone-8 as acceptor) (GLCDe)
   D-glucose [extracellular space] + H2O [extracellular space] + Ubiquinone-8 [cytosol] -> D-gluconate [extracellular space] + H+ [extracellular space] + Ubiquinol-8 [cytosol]

16. gluconokinase (GNK), EC 2.7.1.12
   ATP + D-gluconate -> 6-Phospho-D-gluconate + ADP + H+  (cytosol)
   Genes: S9S_RS19340

17. Phosphopentomutase (PPM), EC 5.4.2.-, 5.4.2.2, 5.4.2.7
   alpha-D-Ribose 1-phosphate <-> alpha-D-Ribose 5-phosphate  (cytosol)
   Genes: S9S_RS04900

18. Phosphoribosylpyrophosphate Synthetase (PRPPS), EC 2.7.6.1
   ATP + alpha-D-Ribose 5-phosphate <-> AMP + H+ + 5-Phospho-alpha-D-ribose 1-diphosphate  (cytosol)
   Genes: S9S_RS19005 or S9S_RS14540

19. Ribokinase (RBK), EC 2.7.1.15
   ATP + D-ribose -> ADP + H+ + alpha-D-Ribose 5-phosphate  (cytosol)
   Genes: S9S_RS18060

20. Xylulokinase (XYLK), EC 2.7.1.17
   ATP + D-xylulose -> ADP + H+ + D-xylulose 5-phosphate(2-)  (cytosol)
   Genes: S9S_RS07190